GCA_000012845.1 (dienerlab/2026_strain_course): 6-hydroxymethyl-dihydropterin diphosphate biosynthesis I
Organism: an organism or community that the file does not name
5 reactions and 1 gene.

1. GTP 7,8-8,9-dihydrolase, EC 3.5.4.16
   H2O + GTP => 2 H+ + Formate + 7,8-Dihydroneopterin 3'-triphosphate  (cytosol)
   Genes: CP000140_1_2722

2. formamidopyrimidine nucleoside triphosphate amidohydrolase, EC 3.5.4.16
   H2O + Formamidopyrimidine nucleoside triphosphate <=> H+ + Formate + 2,5-Diaminopyrimidine nucleoside triphosphate  (cytosol)
   Genes: CP000140_1_2722

3. 2,5-Diaminopyrimidine nucleoside triphosphate mutase, EC 3.5.4.16
   2,5-Diaminopyrimidine nucleoside triphosphate <=> 2,5-Diamino-6-(5'-triphosphoryl-3',4'-trihydroxy-2'-oxopentyl)- amino-4-oxopyrimidine  (cytosol)
   Genes: CP000140_1_2722

4. 2-Amino-4-hydroxy-6-(erythro-1,2,3-trihydroxypropyl) dihydropteridine triphosphate hydrolase, EC 3.5.4.16
   2,5-Diamino-6-(5'-triphosphoryl-3',4'-trihydroxy-2'-oxopentyl)- amino-4-oxopyrimidine => H2O + 7,8-Dihydroneopterin 3'-triphosphate  (cytosol)
   Genes: CP000140_1_2722

5. GTP 8,9-hydrolase, EC 3.5.4.16
   H2O + GTP => H+ + Formamidopyrimidine nucleoside triphosphate  (cytosol)
   Genes: CP000140_1_2722